Biosynthesis of siderophore group nonribosomal peptides - Burkholderia pseudomallei A79A
KEGG pathway bpso01053
Organism: Burkholderia pseudomallei A79A (Prokaryotes > Bacteria > Betaproteobacteria > Burkholderia)
The steps and any description are KEGG's general ones. This genome's genes are matched to them by orthology.
Class: Metabolism > Metabolism of terpenoids and polyketides

[Reactions]
- Chorismate <=> Isochorismate (R01717, EC 5.4.4.2). Catalysed by salicylate biosynthesis isochorismate synthase: X996_3762.
- Isochorismate => Salicylate. Isochorismate <=> Salicylate + Pyruvate (R06602, EC 4.2.99.21). Catalysed by isochorismate pyruvate lyase: pchB (X996_3763).

[Other genes on the map]
- X996_3765: AMP-binding enzyme family protein [K12238; EC 6.2.1.61]
- X996_3767: amino acid adenylation domain protein [K12239; EC 6.2.1.69]
- X996_3768: amino acid adenylation domain protein [K12240; EC 6.2.1.69]
- X996_3769: thiazolinyl imide reductase family protein [K12241]
